AGORA2 Lactobacillus ruminis DSM 20403 NBRC 102161: Pyruvate metabolism
Organism: Lactobacillus ruminis DSM 20403 NBRC 102161
14 reactions and 19 genes.
Reactions are grouped by the subsystem they have in other AGORA2 strains.

1. acetaldehyde dehydrogenase (acetylating), EC 1.2.1.10
   Acetaldehyde + Coenzyme A + Nicotinamide adenine dinucleotide ⇌ Acetyl-CoA + proton + Nicotinamide adenine dinucleotide - reduced  (cytoplasm)
   Genes: LRU01S_RS07780 or LRU01S_RS07475
   MetaNetX MNXR353

2. Acetyl-CoA:carbon-dioxide ligase (ADP-forming), EC 6.4.1.2
   Acetyl-CoA + Carboxybiotin-carboxyl-carrier protein → Holocarboxylase (biotin covalent bound to Lys residue of apoC) + Malonyl-CoA  (cytoplasm)
   Genes: LRU01S_RS03140 and LRU01S_RS03145
   MetaNetX MNXR48676

3. phosphotransacetylase, EC 2.3.1.8
   Acetyl-CoA + hydrogenphosphate ⇌ Acetyl phosphate + Coenzyme A  (cytoplasm)
   Genes: LRU01S_RS08700
   MetaNetX MNXR4502

4. acetate kinase, EC 2.7.2.1
   Acetate + ATP ⇌ Acetyl phosphate + ADP  (cytoplasm)
   Genes: LRU01S_RS04705 or LRU01S_RS03030
   MetaNetX MNXR390

5. acylphosphatase (2), EC 3.6.1.7
   Acetyl phosphate + Water → Acetate + proton + hydrogenphosphate  (cytoplasm)
   Genes: LRU01S_RS00290 or LRU01S_RS05075
   MetaNetX MNXR461

6. alcohol dehydrogenase (glycerol), EC 1.1.1.1
   D-Glyceraldehyde + proton + Nicotinamide adenine dinucleotide - reduced ⇌ Glycerol + Nicotinamide adenine dinucleotide  (cytoplasm)
   Genes: LRU01S_RS06100 or LRU01S_RS07475 or LRU01S_RS07780
   MetaNetX MNXR68334

7. Dihydroxyacetone phosphotransferase, EC 2.7.1.121
   glycerone + Phosphoenolpyruvate → Dihydroxyacetone phosphate + Pyruvate  (cytoplasm)
   Genes: LRU01S_RS07810 or LRU01S_RS07810 or LRU01S_RS07805 or LRU01S_RS07800 or LRU01S_RS07795
   MetaNetX MNXR1539

8. D-Lactate Dehydrogenase, EC 1.1.1.28
   D-lactate + Nicotinamide adenine dinucleotide ⇌ proton + Nicotinamide adenine dinucleotide - reduced + Pyruvate  (cytoplasm)
   Genes: LRU01S_RS01120
   Rhea 16372; KEGG R00704; MetaNetX MNXR101037

9. pyruvate formate lyase, EC 2.3.1.54
   Coenzyme A + Pyruvate → Acetyl-CoA + Formate  (cytoplasm)
   Genes: LRU01S_RS01600 or LRU01S_RS01595
   MetaNetX MNXR4175

10. D-Lactate dehydrogenase irreversible, EC 1.1.2.4, 1.1.2.5
   2 Ferricytochrome c + D-lactate → 2 Ferrocytochrome C + 2 proton + Pyruvate  (cytoplasm)
   Genes: LRU01S_RS01120
   MetaNetX MNXR68632

11. D-lactate dehydrogenase, EC 1.1.2.4
   D-lactate + Ubiquinone-8 → Pyruvate + Ubiquinol-8  (cytoplasm)
   Genes: LRU01S_RS01120
   MetaNetX MNXR69308

12. L-Lactate dehydrogenase, irreversible
   2 Ferricytochrome c + L-lactate → 2 Ferrocytochrome C + 2 proton + Pyruvate  (cytoplasm)
   Genes: LRU01S_RS02360 or LRU01S_RS05410

13. L-Lactate dehydrogenase (ubiquinone), EC 1.1.2.3
   L-lactate + Ubiquinone-8 → Pyruvate + Ubiquinol-8  (cytoplasm)
   Genes: LRU01S_RS05410 or LRU01S_RS02360
   MetaNetX MNXR55668

14. L-Lactate dehydrogenase (menaquinone), EC 1.1.2.3
   L-lactate + Menaquinone 8 → Menaquinol 8 + Pyruvate  (cytoplasm)
   Genes: LRU01S_RS02360 or LRU01S_RS05410
   MetaNetX MNXR69304